Pyrimidine metabolism in Mycoplasmoides genitalium G37
Subsystem of 243273.25 (emmamglass/PATHGENN), a genome-scale metabolic model of Mycoplasmoides genitalium G37. It holds 39 reactions and 19 genes.
The model file names no subsystems; reactions are grouped by the subsystem or pathway that their identifiers have in BiGG, VMH, KEGG or MetaCyc, so a group may be only a fragment of its pathway.
The model names genes by KEGG entries, such as mge:MG_051. These are probably homologs, not this organism's own genes.

1. CARBPSYN-RXN, EC 6.3.5.5
   H2O + 2 ATP + L-Glutamine + H2CO3 -> 2 ADP + Phosphate + L-Glutamate + 2 H+ + Carbamoylphosphate  (cytosol)
   Genes: haxi:HAALTHF_04080n

2. Thymidine:Phosphate Deoxy-Alpha-D-Ribosyltransferase, EC 2.4.2.2, 2.4.2.4
   Thymidine + Phosphate <-> deoxyribose-1-phosphate + Thymine  (cytosol)
   Genes: mge:MG_051

3. deoxyuridine:orthophosphate 2-deoxy-D-ribosyltransferase, EC 2.4.2.1, 2.4.2.23, 2.4.2.3
   Deoxyuridine + Phosphate <-> Uracil + deoxyribose-1-phosphate  (cytosol)
   Genes: mge:MG_051 or mge:MG_049

4. UMP diphosphorylase, EC 2.4.2.9
   Uracil + PRPP -> PPi + H+ + UMP  (cytosol)
   Genes: mge:MG_030

5. Ump Kinase, EC 2.7.4.14, 2.7.4.22, 2.7.4.4
   UMP + ATP + H+ <-> UDP + ADP  (cytosol)
   Genes: mge:MG_434 or mge:MG_330

6. ITP:uridine 5'-phosphotransferase, EC 2.7.1.48
   Uridine + ITP <-> H+ + IDP + UMP  (cytosol)
   Genes: mge:MG_382

7. ITP:cytidine 5'-phosphotransferase, EC 2.7.1.48
   ITP + Cytidine <-> CMP + H+ + IDP  (cytosol)
   Genes: mge:MG_382

8. dUTP:uridine 5'-phosphotransferase, EC 2.7.1.48
   dUTP + Uridine <-> H+ + UMP + dUDP  (cytosol)
   Genes: mge:MG_382

9. dGTP:uridine 5'-phosphotransferase, EC 2.7.1.48
   dGTP + Uridine <-> H+ + UMP + dGDP  (cytosol)
   Genes: mge:MG_382

10. GTP:uridine 5'-phosphotransferase, EC 2.7.1.48
   GTP + Uridine <-> GDP + H+ + UMP  (cytosol)
   Genes: mge:MG_382

11. UTP:uridine 5'-phosphotransferase, EC 2.7.1.48
   UTP + Uridine <-> UDP + H+ + UMP  (cytosol)
   Genes: mge:MG_382

12. dCTP:uridine 5'-phosphotransferase, EC 2.7.1.48
   Uridine + dCTP <-> H+ + UMP + dCDP  (cytosol)
   Genes: mge:MG_382

13. dTTP:uridine 5'-phosphotransferase, EC 2.7.1.48
   Uridine + TTP <-> H+ + UMP + dTDP  (cytosol)
   Genes: mge:MG_382

14. ATP:uridine 5'-phosphotransferase, EC 2.7.1.48
   ATP + Uridine <-> ADP + H+ + UMP  (cytosol)
   Genes: mge:MG_382

15. dATP:uridine 5'-phosphotransferase, EC 2.7.1.48
   dATP + Uridine <-> H+ + UMP + dADP  (cytosol)
   Genes: mge:MG_382

16. dATP:cytidine 5'-phosphotransferase, EC 2.7.1.48
   dATP + Cytidine <-> CMP + H+ + dADP  (cytosol)
   Genes: mge:MG_382

17. dTTP:cytidine 5'-phosphotransferase, EC 2.7.1.48
   TTP + Cytidine <-> dTDP + CMP + H+  (cytosol)
   Genes: mge:MG_382

18. Thymidylate Kinase, EC 2.7.4.12, 2.7.4.13, 2.7.4.9
   ATP + H+ + dTMP <-> ADP + dTDP  (cytosol)
   Genes: mge:MG_006

19. Cytidylate Kinase, EC 2.7.4.14, 2.7.4.25
   dCMP + ATP + H+ <-> dCDP + ADP  (cytosol)
   Genes: mge:MG_330

20. 2'-Deoxycytidine diphosphate:oxidized-thioredoxin 2'-oxidoreductase, EC 1.17.4.1
   CDP + trdrd <-> H2O + dCDP + trdox  (cytosol)
   Genes: pzi:CWO85_01355 or mge:MG_229 or mge:MG_231

21. dCTP:cytidine 5'-phosphotransferase, EC 2.7.1.48
   dCTP + Cytidine <-> CMP + H+ + dCDP  (cytosol)
   Genes: mge:MG_382

22. Thioredoxin Reductase (Nadph), EC 1.6.4.5, 1.8.1.9
   trdox + NADPH + H+ <-> trdrd + NADP  (cytosol)
   Genes: rha:RHA1_ro08878 or mge:MG_102

23. 2'-Deoxyuridine 5'-diphosphate:oxidized-thioredoxin, EC 1.17.4.1
   UDP + trdrd <-> dUDP + H2O + trdox  (cytosol)
   Genes: pzi:CWO85_01355 or mge:MG_229 or mge:MG_231

24. dUTP:cytidine 5'-phosphotransferase, EC 2.7.1.48
   dUTP + Cytidine <-> CMP + H+ + dUDP  (cytosol)
   Genes: mge:MG_382

25. ATP:dUMP phosphotransferase, EC 2.7.4.4, 2.7.4.9
   ATP + H+ + dUMP <-> ADP + dUDP  (cytosol)
   Genes: mge:MG_006

26. dGTP:cytidine 5'-phosphotransferase, EC 2.7.1.48
   dGTP + Cytidine <-> CMP + H+ + dGDP  (cytosol)
   Genes: mge:MG_382

27. Cytidylate Kinase, EC 2.7.4.14, 2.7.4.25
   CMP + ATP + H+ <-> CDP + ADP  (cytosol)
   Genes: mge:MG_330

28. ATP:thymidine 5'-phosphotransferase, EC 2.7.1.21
   Thymidine + ATP <-> dTMP + ADP + H+  (cytosol)
   Genes: mge:MG_034

29. UTP:cytidine 5'-phosphotransferase, EC 2.7.1.48
   UTP + Cytidine <-> UDP + CMP + H+  (cytosol)
   Genes: mge:MG_382

30. ATP:cytidine 5'-phosphotransferase, EC 2.7.1.-, 2.7.1.213, 2.7.1.48
   ATP + Cytidine <-> ADP + CMP + H+  (cytosol)
   Genes: mge:MG_382

31. GTP:cytidine 5'-phosphotransferase, EC 2.7.1.-, 2.7.1.48
   GTP + Cytidine <-> GDP + CMP + H+  (cytosol)
   Genes: mge:MG_382

32. Deoxycytidine aminohydrolase, EC 3.5.4.14, 3.5.4.5
   Deoxycytidine + H2O + H+ <-> NH3 + Deoxyuridine  (cytosol)
   Genes: mge:MG_052

33. ATP:deoxyuridine 5'-phosphotransferase, EC 2.7.1.21
   ATP + Deoxyuridine <-> ADP + H+ + dUMP  (cytosol)
   Genes: mge:MG_034

34. 5,10-Methylenetetrahydrofolate:dUMP C-methyltransferase, EC 2.1.1.45
   dUMP + 5-10-Methylenetetrahydrofolate -> dTMP + Dihydrofolate  (cytosol)
   Genes: mge:MG_227

35. Cytidine Deaminase, EC 3.5.4.5
   H2O + H+ + Cytidine <-> NH3 + Uridine  (cytosol)
   Genes: mge:MG_052

36. ATP:deoxycitidine 5'-phosphotransferase, EC 2.7.1.145, 2.7.1.74
   ATP + Deoxycytidine <-> ADP + H+ + dCMP  (cytosol)
   Genes: mpm:MPNA3860

37. Dutp Pyrophosphatase, EC 3.6.1.19, 3.6.1.23
   H2O + dUTP -> PPi + 2 H+ + dUMP  (cytosol)
   Genes: ntr:B0W44_04475

38. CTP synthase, EC 6.3.4.2
   H2O + ATP + L-Glutamine + UTP -> ADP + Phosphate + L-Glutamate + CTP + 2 H+  (cytosol)
   Genes: hhm:BN341_18130

39. Utp:Ammonia Ligase (Adp-Forming), EC 6.3.4.2
   ATP + NH3 + UTP -> ADP + Phosphate + CTP + 2 H+  (cytosol)
   Genes: hhm:BN341_18130

Genes: haxi:HAALTHF_04080n, mge:MG_434, mge:MG_330, mge:MG_051, mge:MG_049, rha:RHA1_ro08878, mge:MG_102, mge:MG_227, pzi:CWO85_01355, mge:MG_229, mge:MG_231, mge:MG_034, mge:MG_382, mge:MG_052, mpm:MPNA3860, ntr:B0W44_04475, hhm:BN341_18130, mge:MG_006, mge:MG_030